One subsystem of L_lactis_310 (DriesClose/Validation-PaRMMoSaHN), a genome-scale metabolic model of an organism or community that the file does not name: 3 reactions and 1 gene.

reaction | equation | compartment | EC | gene rule | PMID
rxn04674 | S-Adenosyl-L-methionine + Demethylphylloquinone → H+ + S-Adenosyl-homocysteine + Vitamin K1 | cytosol | 2.1.1.163 | MAHDIM_09405 | -
S-adenosylmethione:2-demthylmenaquinole methyltransferase (menaquinone 8) | S-Adenosyl-L-methionine + 2-Demethylmenaquinol 8 → H+ + S-Adenosyl-homocysteine + Menaquinol 8 | cytosol | 2.1.1.163 | MAHDIM_09405 | -
RXN-9220 | S-Adenosyl-L-methionine + 2-[(2E,6E,10E,14E,18E)-3,7,11,15,19,23-hexamethyltetracosa-2,6,10,14,18,22-hexaen-1-yl]naphthalene-1,4-diol → H+ + S-Adenosyl-homocysteine + Menaquinol6 | cytosol | 2.1.1.163 | MAHDIM_09405 | -

Subsystem: menaquinol-8 biosynthesis